# Cardiolipin Biosynthesis CL(i-12:0/18:2(9Z,11Z)/a-21:0/i-16:0) (SMP0049204, PW050112)

Organism: Homo sapiens
Category: Disease

## Reactions and transport
1. NADH + Dihydroxyacetone phosphate + Hydrogen Ion => NAD + Glycerol 3-phosphate; catalysed by Glycerol-3-phosphate dehydrogenase [NAD(+)], cytoplasmic (GPD1)
2. Isododecanoyl-CoA + Glycerol 3-phosphate => Coenzyme A + LPA(i-12:0/0:0); catalysed by Glycerol-3-phosphate acyltransferase 1, mitochondrial (GPAM)
3. LPA(i-12:0/0:0) + (9Z,11Z)-Octadecadienoyl-CoA => Coenzyme A + PA(i-12:0/18:2(9Z,11Z)); catalysed by 1-acyl-sn-glycerol-3-phosphate acyltransferase epsilon (AGPAT5)
4. Cytidine triphosphate + PA(i-12:0/18:2(9Z,11Z)) => CDP-DG(i-12:0/18:2(9Z,11Z)) + Pyrophosphate; catalysed by Phosphatidate cytidylyltransferase 2 (CDS2); EC 2.7.7.41
5. CDP-DG(i-12:0/18:2(9Z,11Z)) + Glycerol 3-phosphate => Cytidine monophosphate + PGP(i-12:0/18:2(9Z,11Z)); catalysed by CDP-diacylglycerol--glycerol-3-phosphate 3-phosphatidyltransferase, mitochondrial (PGS1); EC 2.7.8.5
6. PGP(i-12:0/18:2(9Z,11Z)) + Water => PG(i-12:0/18:2(9Z,11Z)) + Phosphate; catalysed by Phosphatidylglycerophosphatase and protein-tyrosine phosphatase 1 (PTPMT1)
7. PG(i-12:0/18:2(9Z,11Z)) + CDP-DG(a-21:0/i-16:0) => Cytidine monophosphate + CL(i-12:0/18:2(9Z,11Z)/a-21:0/i-16:0); catalysed by Cardiolipin synthase (CRLS1)

## Linked pathways
Glycolysis via Dihydroxyacetone phosphate

## Proteins
Phosphatidate cytidylyltransferase 2 (CDS2, O95674); Cardiolipin synthase (CRLS1, Q9UJA2); CDP-diacylglycerol--glycerol-3-phosphate 3-phosphatidyltransferase, mitochondrial (PGS1, Q32NB8); Glycerol-3-phosphate acyltransferase 1, mitochondrial (GPAM, Q9HCL2); Glycerol-3-phosphate dehydrogenase [NAD(+)], cytoplasmic (GPD1, P21695); Phosphatidylglycerophosphatase and protein-tyrosine phosphatase 1 (PTPMT1, Q8WUK0); 1-acyl-sn-glycerol-3-phosphate acyltransferase epsilon (AGPAT5, Q9NUQ2)

## Metabolites
(9Z,11Z)-Octadecadienoyl-CoA; CDP-DG(a-21:0/i-16:0); CDP-DG(i-12:0/18:2(9Z,11Z)); CL(i-12:0/18:2(9Z,11Z)/a-21:0/i-16:0); Coenzyme A; Cytidine monophosphate; Cytidine triphosphate; Dihydroxyacetone phosphate; Glycerol 3-phosphate; Hydrogen Ion; Isododecanoyl-CoA; LPA(i-12:0/0:0); NAD; NADH; PA(i-12:0/18:2(9Z,11Z)); PG(i-12:0/18:2(9Z,11Z)); PGP(i-12:0/18:2(9Z,11Z)); Phosphate; Pyrophosphate; Water

## Description
Cardiolipin (CL) is an important component of the inner mitochondrial membrane where it constitutes about 20% of the total lipid composition. It is essential for the optimal function of numerous enzymes that are involved in mitochondrial energy metabolism. (Wikipedia) Cardiolipin biosynthesis occurs mainly in the mitochondria, but there also exists an alternative synthesis route for CDP-diacylglycerol that takes place in the endoplasmic reticulum. This second route may supplement this pathway. All membrane-localized enzymes are coloured dark green in the image. First, dihydroxyacetone phosphate (or glycerone phosphate) from glycolysis is used by the cytosolic enzyme glycerol-3-phosphate dehydrogenase [NAD(+)] to synthesize sn-glycerol 3-phosphate. Second, the mitochondrial outer membrane enzyme glycerol-3-phosphate acyltransferase esterifies an acyl-group to the sn-1 position of sn-glycerol 3-phosphate to form 1-acyl-sn-glycerol 3-phosphate (lysophosphatidic acid or LPA). Third, the enzyme 1-acyl-sn-glycerol-3-phosphate acyltransferase converts LPA into phosphatidic acid (PA or 1,2-diacyl-sn-glycerol 3-phosphate) by esterifying an acyl-group to the sn-2 position of the glycerol backbone. PA is then transferred to the inner mitochondrial membrane to continue cardiolipin synthesis. Fourth, magnesium-dependent phosphatidate cytidylyltransferase catalyzes the conversion of PA into CDP-diacylglycerol. Fifth, CDP-diacylglycerol--glycerol-3-phosphate 3-phosphatidyltransferase synthesizes phosphatidylglycerophosphate (PGP). Sixth, phosphatidylglycerophosphatase and protein-tyrosine phosphatase dephosphorylates PGP to form phosphatidylglycerol (PG). Last, cardiolipin synthase catalyzes the synthesis of cardiolipin by transferring a phosphatidyl group from a second CDP-diacylglycerol to PG. It requires a divalent metal cation cofactor. Newly synthesized cardiolipins undergo remodeling, a process carried out by the enzyme tafazzin. A mutated tafazzin gene disrupts this post-synthetic remodeling and causes Barth syndrome (BTHS), an X-linked human disease (PMID: 16973164). BTHS patients seem to lack acyl specificity and consequently, many potential cardiolipin species can exist (PMID: 16226238).

## References
PMID 16678169, PMID 21173190, PMID 22409430, PMID 18238778, PMID 16460752, PMID 24549054, PMID 7772607, PMID 14702039, PMID 17974005